Integrated stress response (ISR) signaling pathway - Brevibacterium sp. JSBI002
KEGG pathway brej04156
Organism: Brevibacterium sp. JSBI002 (Prokaryotes > Bacteria > Actinomycetota > Brevibacterium)
The steps and any description are KEGG's general ones. This genome's genes are matched to them by orthology.
Only part of this genome's gene assignments is listed here.
Class: Cellular Processes > Cell growth and death

[Genes]
* dnaK (LJ362_14870): molecular chaperone DnaK [K04043]
* groL (LJ362_12775): chaperonin GroEL [K04077; EC 5.6.1.7]
* groL (LJ362_13900): chaperonin GroEL [K04077; EC 5.6.1.7]
